# Metabolic pathways - Sphingomonas lacunae (part 2 of 7)
KEGG pathway slan01100
Organism: Sphingomonas lacunae (Prokaryotes > Bacteria > Alphaproteobacteria > Sphingomonas)
The steps and any description are KEGG's general ones. This genome's genes are matched to them by orthology.

[Histidine biosynthesis, PRPP => histidine (module M00026, complete in this genome)]
5) N-(5'-Phospho-D-1'-ribulosylformimino)-5-amino-1-(5''-phospho-D-ribosyl)-4-imidazolecarboxamide <=> D-erythro-1-(Imidazol-4-yl)glycerol 3-phosphate. N-(5'-Phospho-D-1'-ribulosylformimino)-5-amino-1-(5''-phospho-D-ribosyl)-4-imidazolecarboxamide + L-Glutamine <=> D-erythro-1-(Imidazol-4-yl)glycerol 3-phosphate + 1-(5'-Phosphoribosyl)-5-amino-4-imidazolecarboxamide + L-Glutamate (R04558, EC 4.3.2.10). Catalysed by imidazole glycerol-phosphate synthase subunit HisF: hisF (GV829_03835), hisF (GV829_10205); imidazole glycerol-phosphate synthase subunit HisH: hisH (GV829_03845), hisH (GV829_10210).
6) D-erythro-1-(Imidazol-4-yl)glycerol 3-phosphate <=> 3-(Imidazol-4-yl)-2-oxopropyl phosphate. D-erythro-1-(Imidazol-4-yl)glycerol 3-phosphate <=> 3-(Imidazol-4-yl)-2-oxopropyl phosphate + H2O (R03457, EC 4.2.1.19). Catalysed by imidazoleglycerol-phosphate dehydratase: hisB (GV829_03850).
7) 3-(Imidazol-4-yl)-2-oxopropyl phosphate <=> L-Histidinol phosphate. L-Histidinol phosphate + 2-Oxoglutarate <=> 3-(Imidazol-4-yl)-2-oxopropyl phosphate + L-Glutamate (R03243, EC 2.6.1.9). Catalysed by histidinol-phosphate aminotransferase: GV829_04755.
8) L-Histidinol phosphate <=> L-Histidinol. L-Histidinol phosphate + H2O <=> L-Histidinol + Orthophosphate (R03013, EC 3.1.3.15). Catalysed by histidinol-phosphatase: hisN (GV829_04165).
9) L-Histidinol <=> L-Histidinal. L-Histidinol + NAD+ <=> L-Histidinal + NADH + H+ (R03012, EC 1.1.1.23). Catalysed by histidinol dehydrogenase: hisD (GV829_01500).
10) L-Histidinal <=> L-Histidine. L-Histidinal + H2O + NAD+ <=> L-Histidine + NADH + H+ (R01163, EC 1.1.1.23). Catalysed by histidinol dehydrogenase: hisD.

[Lysine biosynthesis, succinyl-DAP pathway, aspartate => lysine (module M00016, complete in this genome)]
1) L-Aspartate <=> 4-Phospho-L-aspartate. ATP + L-Aspartate <=> ADP + 4-Phospho-L-aspartate (R00480, EC 2.7.2.4). Catalysed by aspartate kinase: GV829_00890.
2) 4-Phospho-L-aspartate <=> L-Aspartate 4-semialdehyde. L-Aspartate 4-semialdehyde + Orthophosphate + NADP+ <=> 4-Phospho-L-aspartate + NADPH + H+ (R02291, EC 1.2.1.11). Catalysed by aspartate-semialdehyde dehydrogenase: GV829_08700, GV829_11575.
3) L-Aspartate 4-semialdehyde <=> (2S,4S)-4-Hydroxy-2,3,4,5-tetrahydrodipicolinate. L-Aspartate 4-semialdehyde + Pyruvate <=> (2S,4S)-4-Hydroxy-2,3,4,5-tetrahydrodipicolinate + H2O (R10147, EC 4.3.3.7). Catalysed by 4-hydroxy-tetrahydrodipicolinate synthase: GV829_09690.
4) (2S,4S)-4-Hydroxy-2,3,4,5-tetrahydrodipicolinate <=> 2,3,4,5-Tetrahydrodipicolinate. 2,3,4,5-Tetrahydrodipicolinate + NAD+ + H2O <=> (2S,4S)-4-Hydroxy-2,3,4,5-tetrahydrodipicolinate + NADH + H+ (R04198, EC 1.17.1.8). Catalysed by 4-hydroxy-tetrahydrodipicolinate reductase: GV829_14190. Alternatively: 2,3,4,5-Tetrahydrodipicolinate + NADP+ + H2O <=> (2S,4S)-4-Hydroxy-2,3,4,5-tetrahydrodipicolinate + NADPH + H+ (R04199, EC 1.17.1.8). Catalysed by 4-hydroxy-tetrahydrodipicolinate reductase: GV829_14190.
5) 2,3,4,5-Tetrahydrodipicolinate <=> N-Succinyl-2-L-amino-6-oxoheptanedioate. Succinyl-CoA + 2,3,4,5-Tetrahydrodipicolinate + H2O <=> CoA + N-Succinyl-2-L-amino-6-oxoheptanedioate (R04365, EC 2.3.1.117). Catalysed by 2,3,4,5-tetrahydropyridine-2,6-dicarboxylate N-succinyltransferase: dapD (GV829_05220).
6) N-Succinyl-2-L-amino-6-oxoheptanedioate <=> N-Succinyl-LL-2,6-diaminoheptanedioate. N-Succinyl-LL-2,6-diaminoheptanedioate + 2-Oxoglutarate <=> N-Succinyl-2-L-amino-6-oxoheptanedioate + L-Glutamate (R04475, EC 2.6.1.17). Catalysed by acetylornithine/N-succinyldiaminopimelate aminotransferase: GV829_08680.
7) N-Succinyl-LL-2,6-diaminoheptanedioate <=> LL-2,6-Diaminoheptanedioate. N-Succinyl-LL-2,6-diaminoheptanedioate + H2O <=> Succinate + LL-2,6-Diaminoheptanedioate (R02734, EC 3.5.1.18). Catalysed by succinyl-diaminopimelate desuccinylase: dapE (GV829_14080).
8) LL-2,6-Diaminoheptanedioate <=> meso-2,6-Diaminoheptanedioate (R02735, EC 5.1.1.7). Catalysed by diaminopimelate epimerase: GV829_11525.
9) meso-2,6-Diaminoheptanedioate <=> L-Lysine. meso-2,6-Diaminoheptanedioate <=> L-Lysine + CO2 (R00451, EC 4.1.1.20). Catalysed by diaminopimelate decarboxylase: GV829_09380, lysA (GV829_13835).

[Deoxyribonucleotide biosynthesis, ADP/GDP/CDP/UDP => dATP/dGTP/dCTP/dUTP (module M00053, complete in this genome)]
1) ADP <=> dADP. dADP + Thioredoxin disulfide + H2O <=> Thioredoxin + ADP (R02017, EC 1.17.4.1). Catalysed by ribonucleoside-diphosphate reductase alpha chain: GV829_05470; ribonucleoside-diphosphate reductase beta chain: GV829_05475.
2) dADP <=> dATP. ATP + dADP <=> ADP + dATP (R01137, EC 2.7.4.6). Catalysed by nucleoside-diphosphate kinase: ndk (GV829_09595).
3) New starting compound: GDP <=> dGDP. dGDP + Thioredoxin disulfide + H2O <=> GDP + Thioredoxin (R02019, EC 1.17.4.1). Catalysed by ribonucleoside-diphosphate reductase alpha chain: GV829_05470; ribonucleoside-diphosphate reductase beta chain: GV829_05475.
4) dGDP <=> dGTP. ATP + dGDP <=> ADP + dGTP (R01857, EC 2.7.4.6). Catalysed by nucleoside-diphosphate kinase: ndk.
5) New starting compound: CDP <=> dCDP. dCDP + Thioredoxin disulfide + H2O <=> Thioredoxin + CDP (R02024, EC 1.17.4.1). Catalysed by ribonucleoside-diphosphate reductase alpha chain: GV829_05470; ribonucleoside-diphosphate reductase beta chain: GV829_05475.
6) dCDP <=> dCTP. ATP + dCDP <=> ADP + dCTP (R02326, EC 2.7.4.6). Catalysed by nucleoside-diphosphate kinase: ndk.
7) New starting compound: UDP <=> dUDP. dUDP + Thioredoxin disulfide + H2O <=> Thioredoxin + UDP (R02018, EC 1.17.4.1). Catalysed by ribonucleoside-diphosphate reductase alpha chain: GV829_05470; ribonucleoside-diphosphate reductase beta chain: GV829_05475.
8) dUDP <=> dUTP. ATP + dUDP <=> ADP + dUTP (R02331, EC 2.7.4.6). Catalysed by nucleoside-diphosphate kinase: ndk.

[Gluconeogenesis, oxaloacetate => fructose-6P (module M00003, complete in this genome)]
1) Oxaloacetate <=> Phosphoenolpyruvate. ATP + Oxaloacetate <=> ADP + Phosphoenolpyruvate + CO2 (R00341, EC 4.1.1.49). Catalysed by phosphoenolpyruvate carboxykinase (ATP): GV829_09505.
2) Phosphoenolpyruvate <=> 2-Phospho-D-glycerate. 2-Phospho-D-glycerate <=> Phosphoenolpyruvate + H2O (R00658, EC 4.2.1.11). Catalysed by enolase 1/2/3: eno (GV829_10405).
3) 2-Phospho-D-glycerate <=> 3-Phospho-D-glycerate (R01518, EC 5.4.2.11). Catalysed by 2,3-bisphosphoglycerate-dependent phosphoglycerate mutase: gpmA (GV829_05205).
4) 3-Phospho-D-glycerate <=> 3-Phospho-D-glyceroyl phosphate. ATP + 3-Phospho-D-glycerate <=> ADP + 3-Phospho-D-glyceroyl phosphate (R01512, EC 2.7.2.3). Catalysed by phosphoglycerate kinase: GV829_10945.
5) 3-Phospho-D-glyceroyl phosphate <=> D-Glyceraldehyde 3-phosphate. D-Glyceraldehyde 3-phosphate + Orthophosphate + NAD+ <=> 3-Phospho-D-glyceroyl phosphate + NADH + H+ (R01061, EC 1.2.1.12). Catalysed by glyceraldehyde 3-phosphate dehydrogenase (phosphorylating): gap (GV829_10940).
6) D-Glyceraldehyde 3-phosphate <=> Glycerone phosphate (R01015, EC 5.3.1.1). Catalysed by triosephosphate isomerase (TIM): GV829_10555.
7) Glycerone phosphate + D-Glyceraldehyde 3-phosphate <=> D-Fructose 1,6-bisphosphate. D-Fructose 1,6-bisphosphate <=> Glycerone phosphate + D-Glyceraldehyde 3-phosphate (R01068, EC 4.1.2.13). Catalysed by fructose-bisphosphate aldolase, class I: GV829_10950.
8) D-Fructose 1,6-bisphosphate <=> D-Fructose 6-phosphate. D-Fructose 1,6-bisphosphate + H2O <=> D-Fructose 6-phosphate + Orthophosphate (R00762, EC 3.1.3.11). Catalysed by fructose-1,6-bisphosphatase II / sedoheptulose-1,7-bisphosphatase: glpX (GV829_08360).

[Shikimate pathway, phosphoenolpyruvate + erythrose-4P => chorismate (module M00022, complete in this genome)]
1) Phosphoenolpyruvate + D-Erythrose 4-phosphate <=> 2-Dehydro-3-deoxy-D-arabino-heptonate 7-phosphate. Phosphoenolpyruvate + D-Erythrose 4-phosphate + H2O <=> 2-Dehydro-3-deoxy-D-arabino-heptonate 7-phosphate + Orthophosphate (R01826, EC 2.5.1.54). Catalysed by 3-deoxy-7-phosphoheptulonate synthase: GV829_01425.
2) 2-Dehydro-3-deoxy-D-arabino-heptonate 7-phosphate <=> 3-Dehydroquinate. 2-Dehydro-3-deoxy-D-arabino-heptonate 7-phosphate <=> 3-Dehydroquinate + Orthophosphate (R03083, EC 4.2.3.4). Catalysed by 3-dehydroquinate synthase: GV829_08175.
3) 3-Dehydroquinate <=> 3-Dehydroshikimate. 3-Dehydroquinate <=> 3-Dehydroshikimate + H2O (R03084, EC 4.2.1.10). Catalysed by 3-dehydroquinate dehydratase II: GV829_02020.
4) 3-Dehydroshikimate <=> Shikimate. Shikimate + NADP+ <=> 3-Dehydroshikimate + NADPH + H+ (R02413, EC 1.1.1.25). Catalysed by shikimate dehydrogenase: GV829_04890.
5) Shikimate <=> Shikimate 3-phosphate. ATP + Shikimate <=> ADP + Shikimate 3-phosphate (R02412, EC 2.7.1.71). Catalysed by shikimate kinase: GV829_08180.
6) Shikimate 3-phosphate <=> 5-O-(1-Carboxyvinyl)-3-phosphoshikimate. Phosphoenolpyruvate + Shikimate 3-phosphate <=> Orthophosphate + 5-O-(1-Carboxyvinyl)-3-phosphoshikimate (R03460, EC 2.5.1.19). Catalysed by 3-phosphoshikimate 1-carboxyvinyltransferase: aroA (GV829_08340).
7) 5-O-(1-Carboxyvinyl)-3-phosphoshikimate <=> Chorismate. 5-O-(1-Carboxyvinyl)-3-phosphoshikimate <=> Chorismate + Orthophosphate (R01714, EC 4.2.3.5). Catalysed by chorismate synthase: aroC (GV829_02610).

[Glyoxylate cycle (module M00012, complete in this genome)]
1) Acetyl-CoA + Oxaloacetate <=> Citrate. Reaction R00351 (GV829_10495), as in step 1 of module M00009.
2) Citrate <=> cis-Aconitate. Reaction R01325 (acnA), as in step 2 of module M00009.
3) cis-Aconitate <=> Isocitrate. Reaction R01900 (acnA), as in step 2 of module M00009.
4) Isocitrate <=> Glyoxylate. Isocitrate <=> Succinate + Glyoxylate (R00479, EC 4.1.3.1). Catalysed by isocitrate/methylisocitrate lyase: GV829_00390.
5) Acetyl-CoA + Glyoxylate <=> (S)-Malate. (S)-Malate + CoA <=> Acetyl-CoA + H2O + Glyoxylate (R00472, EC 2.3.3.9). Catalysed by malate synthase: GV829_09750. Alternatively: L-Malyl-CoA <=> Acetyl-CoA + Glyoxylate (R00473). No gene is listed for this reaction. Then: L-Malyl-CoA + H2O <=> (S)-Malate + CoA (R10612, EC 3.1.2.30). Catalysed by (3S)-malyl-CoA thioesterase: GV829_09535.
6) (S)-Malate <=> Oxaloacetate. Reaction R00342 (mdh), as in step 10 of module M00009.

[UDP-MurNAc biosynthesis, Fru-6P => UDP-MurNAc (module M00995, complete in this genome)]
1) D-Fructose 6-phosphate <=> D-Glucosamine 6-phosphate. L-Glutamine + D-Fructose 6-phosphate <=> L-Glutamate + D-Glucosamine 6-phosphate (R00768, EC 2.6.1.16). Catalysed by glutamine---fructose-6-phosphate transaminase (isomerizing): glmS (GV829_08635).
2) D-Glucosamine 6-phosphate <=> alpha-D-Glucosamine 1-phosphate. alpha-D-Glucosamine 1-phosphate <=> D-Glucosamine 6-phosphate (R02060, EC 5.4.2.10). Catalysed by phosphoglucosamine mutase: GV829_13650.
3) alpha-D-Glucosamine 1-phosphate <=> N-Acetyl-alpha-D-glucosamine 1-phosphate. Acetyl-CoA + alpha-D-Glucosamine 1-phosphate <=> CoA + N-Acetyl-alpha-D-glucosamine 1-phosphate (R05332, EC 2.3.1.157). Catalysed by bifunctional UDP-N-acetylglucosamine pyrophosphorylase / glucosamine-1-phosphate N-acetyltransferase: glmU (GV829_08605).
4) N-Acetyl-alpha-D-glucosamine 1-phosphate <=> UDP-N-acetyl-alpha-D-glucosamine. UTP + N-Acetyl-alpha-D-glucosamine 1-phosphate <=> Diphosphate + UDP-N-acetyl-alpha-D-glucosamine (R00416, EC 2.7.7.23). Catalysed by bifunctional UDP-N-acetylglucosamine pyrophosphorylase / glucosamine-1-phosphate N-acetyltransferase: glmU.
5) UDP-N-acetyl-alpha-D-glucosamine <=> UDP-N-acetyl-3-(1-carboxyvinyl)-D-glucosamine. Phosphoenolpyruvate + UDP-N-acetyl-alpha-D-glucosamine <=> UDP-N-acetyl-3-(1-carboxyvinyl)-D-glucosamine + Orthophosphate (R00660, EC 2.5.1.7). Catalysed by UDP-N-acetylglucosamine 1-carboxyvinyltransferase: murA (GV829_08440).
6) UDP-N-acetyl-3-(1-carboxyvinyl)-D-glucosamine <=> UDP-N-acetylmuramate. UDP-N-acetylmuramate + NAD+ <=> UDP-N-acetyl-3-(1-carboxyvinyl)-D-glucosamine + NADH + H+ (R03191, EC 1.3.1.98). Catalysed by UDP-N-acetylmuramate dehydrogenase: murB (GV829_13355). Alternatively: UDP-N-acetylmuramate + NADP+ <=> UDP-N-acetyl-3-(1-carboxyvinyl)-D-glucosamine + NADPH + H+ (R03192, EC 1.3.1.98). Catalysed by UDP-N-acetylmuramate dehydrogenase: murB.

[Tryptophan biosynthesis, chorismate => tryptophan (module M00023, complete in this genome)]
1) Chorismate <=> Anthranilate. Chorismate + Ammonia <=> Anthranilate + Pyruvate + H2O (R00985, EC 4.1.3.27). Catalysed by anthranilate synthase component I: GV829_10545; anthranilate synthase component II: GV829_10530. Alternatively: Chorismate + L-Glutamine <=> Anthranilate + Pyruvate + L-Glutamate (R00986, EC 4.1.3.27). Catalysed by anthranilate synthase component I: GV829_10545; anthranilate synthase component II: GV829_10530.
2) Anthranilate <=> N-(5-Phospho-D-ribosyl)anthranilate. N-(5-Phospho-D-ribosyl)anthranilate + Diphosphate <=> Anthranilate + 5-Phospho-alpha-D-ribose 1-diphosphate (R01073, EC 2.4.2.18). Catalysed by anthranilate phosphoribosyltransferase: trpD (GV829_10525).
3) N-(5-Phospho-D-ribosyl)anthranilate <=> 1-(2-Carboxyphenylamino)-1-deoxy-D-ribulose 5-phosphate (R03509, EC 5.3.1.24). Catalysed by phosphoribosylanthranilate isomerase: GV829_10655.
4) 1-(2-Carboxyphenylamino)-1-deoxy-D-ribulose 5-phosphate <=> Indoleglycerol phosphate. 1-(2-Carboxyphenylamino)-1-deoxy-D-ribulose 5-phosphate <=> Indoleglycerol phosphate + CO2 + H2O (R03508, EC 4.1.1.48). Catalysed by indole-3-glycerol phosphate synthase: trpC (GV829_10515).
5) Indoleglycerol phosphate <=> L-Tryptophan. L-Serine + Indoleglycerol phosphate <=> L-Tryptophan + D-Glyceraldehyde 3-phosphate + H2O (R02722, EC 4.2.1.20). Catalysed by tryptophan synthase alpha chain: GV829_10645; tryptophan synthase beta chain: trpB (GV829_10650).

[Threonine biosynthesis, aspartate => homoserine => threonine (module M00018, complete in this genome)]
1) L-Aspartate <=> 4-Phospho-L-aspartate. Reaction R00480 (GV829_00890), as in step 1 of module M00016.
2) 4-Phospho-L-aspartate <=> L-Aspartate 4-semialdehyde. Reaction R02291 (GV829_08700, GV829_11575), as in step 2 of module M00016.
3) L-Aspartate 4-semialdehyde <=> L-Homoserine. L-Homoserine + NAD+ <=> L-Aspartate 4-semialdehyde + NADH + H+ (R01773, EC 1.1.1.3). Catalysed by homoserine dehydrogenase: GV829_08375. Alternatively: L-Homoserine + NADP+ <=> L-Aspartate 4-semialdehyde + NADPH + H+ (R01775, EC 1.1.1.3). Catalysed by homoserine dehydrogenase: GV829_08375.
4) L-Homoserine <=> O-Phospho-L-homoserine. ATP + L-Homoserine <=> ADP + O-Phospho-L-homoserine (R01771, EC 2.7.1.39). Catalysed by homoserine kinase type II: thrB (GV829_13485).
5) O-Phospho-L-homoserine <=> L-Threonine. O-Phospho-L-homoserine + H2O <=> L-Threonine + Orthophosphate (R01466, EC 4.2.3.1). Catalysed by threonine synthase: GV829_03115.

[Lycopene biosynthesis, geranylgeranyl-PP => lycopene (module M00097, complete in this genome)]
1) Geranylgeranyl diphosphate <=> Prephytoene diphosphate. 2 Geranylgeranyl diphosphate <=> Diphosphate + Prephytoene diphosphate (R02065, EC 2.5.1.32). Catalysed by 15-cis-phytoene synthase: GV829_03320.
2) Prephytoene diphosphate <=> 15-cis-Phytoene. Prephytoene diphosphate <=> Diphosphate + 15-cis-Phytoene (R04218, EC 2.5.1.32). Catalysed by 15-cis-phytoene synthase: GV829_03320.
3) 15-cis-Phytoene <=> 15,9'-dicis-Phytofluene. Reaction R09653. No gene is listed for this step.
4) 15,9'-dicis-Phytofluene <=> 9,15,9'-tricis-zeta-Carotene. Reaction R09654. No gene is listed for this step.
5) 9,15,9'-tricis-zeta-Carotene <=> 9,9'-dicis-zeta-Carotene. Reaction R09655. No gene is listed for this step.
6) 9,9'-dicis-zeta-Carotene <=> 7,9,9'-tricis-Neurosporene. Reaction R09656. No gene is listed for this step.
7) 7,9,9'-tricis-Neurosporene <=> 7,9,7',9'-tetracis-Lycopene. Reaction R09658. No gene is listed for this step.
8) 7,9,7',9'-tetracis-Lycopene <=> Lycopene. Reaction R07512. No gene is listed for this step.
9) From the product of step 2: 15-cis-Phytoene <=> all-trans-Phytofluene. 15-cis-Phytoene + Acceptor <=> all-trans-Phytofluene + Reduced acceptor (R09692, EC 1.3.99.28, 1.3.99.29, 1.3.99.31). Catalysed by phytoene desaturase: GV829_03330.
10) all-trans-Phytofluene <=> all-trans-zeta-Carotene. all-trans-Phytofluene + Acceptor <=> all-trans-zeta-Carotene + Reduced acceptor (R04787, EC 1.3.99.28, 1.3.99.29, 1.3.99.31). Catalysed by phytoene desaturase: GV829_03330.
11) all-trans-zeta-Carotene <=> all-trans-Neurosporene. all-trans-zeta-Carotene + Reduced acceptor + Oxygen <=> all-trans-Neurosporene + 2 H2O + Acceptor (R04798, EC 1.3.99.26, 1.3.99.28, 1.3.99.31). Catalysed by phytoene desaturase: GV829_03330.
12) all-trans-Neurosporene <=> Lycopene. all-trans-Neurosporene + Reduced acceptor + Oxygen <=> Lycopene + Acceptor + 2 H2O (R04800, EC 1.3.99.26, 1.3.99.31). Catalysed by phytoene desaturase: GV829_03330.

[Pyrimidine deoxyribonucleotide biosynthesis, UDP => dTTP (module M00938, complete in this genome)]
1) UDP <=> dUDP. Reaction R02018 (GV829_05470, GV829_05475), as in step 7 of module M00053.
2) dUDP <=> dUTP. Reaction R02331 (ndk), as in step 8 of module M00053.
3) dUTP <=> dUMP. dUTP + H2O <=> dUMP + Diphosphate (R02100, EC 3.6.1.23). Catalysed by dUTP diphosphatase: dut (GV829_14160).
4) dUMP <=> dTMP. dUMP + 5,10-Methylenetetrahydrofolate <=> Dihydrofolate + dTMP (R02101, EC 2.1.1.45). Catalysed by thymidylate synthase: thyA (GV829_10865).
5) dTMP <=> dTDP. ATP + dTMP <=> ADP + dTDP (R02094, EC 2.7.4.9). Catalysed by dTMP kinase: GV829_12385.
6) dTDP <=> dTTP. ATP + dTDP <=> ADP + dTTP (R02093, EC 2.7.4.6). Catalysed by nucleoside-diphosphate kinase: ndk.

[Ornithine biosynthesis, glutamate => ornithine (module M00028, complete in this genome)]
1) L-Glutamate <=> N-Acetyl-L-glutamate. Acetyl-CoA + L-Glutamate <=> CoA + N-Acetyl-L-glutamate (R00259, EC 2.3.1.1). Catalysed by glutamate N-acetyltransferase / amino-acid N-acetyltransferase: argJ (GV829_11695).
2) N-Acetyl-L-glutamate <=> N-Acetyl-L-glutamate 5-phosphate. ATP + N-Acetyl-L-glutamate <=> ADP + N-Acetyl-L-glutamate 5-phosphate (R02649, EC 2.7.2.8). Catalysed by acetylglutamate kinase: argB (GV829_06490).
3) N-Acetyl-L-glutamate 5-phosphate <=> N-Acetyl-L-glutamate 5-semialdehyde. N-Acetyl-L-glutamate 5-semialdehyde + Orthophosphate + NADP+ <=> N-Acetyl-L-glutamate 5-phosphate + NADPH + H+ (R03443, EC 1.2.1.38). Catalysed by N-acetyl-gamma-glutamyl-phosphate reductase: argC (GV829_07710).
4) N-Acetyl-L-glutamate 5-semialdehyde <=> N-Acetylornithine. N-Acetylornithine + 2-Oxoglutarate <=> N-Acetyl-L-glutamate 5-semialdehyde + L-Glutamate (R02283, EC 2.6.1.11). Catalysed by acetylornithine/N-succinyldiaminopimelate aminotransferase: GV829_08680.
5) N-Acetylornithine <=> L-Ornithine. N-Acetylornithine + L-Glutamate <=> L-Ornithine + N-Acetyl-L-glutamate (R02282, EC 2.3.1.35). Catalysed by glutamate N-acetyltransferase / amino-acid N-acetyltransferase: argJ.

[Guanine ribonucleotide biosynthesis, IMP => GDP,GTP (module M00050, complete in this genome)]
1) IMP <=> Xanthosine 5'-phosphate. IMP + NAD+ + H2O <=> Xanthosine 5'-phosphate + NADH + H+ (R01130, EC 1.1.1.205). Catalysed by IMP dehydrogenase: guaB (GV829_09545).
2) Xanthosine 5'-phosphate <=> GMP. ATP + Xanthosine 5'-phosphate + Ammonia <=> AMP + Diphosphate + GMP (R01230, EC 6.3.5.2). Catalysed by GMP synthase (glutamine-hydrolysing): guaA (GV829_07265). Alternatively: ATP + Xanthosine 5'-phosphate + L-Glutamine + H2O <=> AMP + Diphosphate + GMP + L-Glutamate (R01231, EC 6.3.5.2). Catalysed by GMP synthase (glutamine-hydrolysing): guaA.
3) GMP <=> GDP. ATP + GMP <=> ADP + GDP (R00332, EC 2.7.4.8). Catalysed by guanylate kinase: gmk (GV829_03880).
4) GDP <=> GTP. ATP + GDP <=> ADP + GTP (R00330, EC 2.7.4.6). Catalysed by nucleoside-diphosphate kinase: ndk.

[Pyrimidine ribonucleotide biosynthesis, UMP => UDP/UTP,CDP/CTP (module M00052, complete in this genome)]
1) UMP <=> UDP. ATP + UMP <=> ADP + UDP (R00158, EC 2.7.4.22). Catalysed by uridylate kinase: GV829_12560.
2) UDP <=> UTP. ATP + UDP <=> ADP + UTP (R00156, EC 2.7.4.6). Catalysed by nucleoside-diphosphate kinase: ndk.
3) UTP <=> CTP. ATP + UTP + Ammonia <=> ADP + Orthophosphate + CTP (R00571, EC 6.3.4.2). Catalysed by CTP synthase: GV829_10565. Alternatively: ATP + UTP + L-Glutamine + H2O <=> ADP + Orthophosphate + CTP + L-Glutamate (R00573, EC 6.3.4.2). Catalysed by CTP synthase: GV829_10565.
4) CTP <=> CDP. ATP + CDP <=> ADP + CTP (R00570, EC 2.7.4.6). Catalysed by nucleoside-diphosphate kinase: ndk.

[NAD biosynthesis, aspartate => quinolinate => NAD (module M00115, complete in this genome)]
1) L-Aspartate <=> Iminoaspartate. L-Aspartate + Oxygen <=> Iminoaspartate + Hydrogen peroxide (R00481, EC 1.4.3.16). Catalysed by L-aspartate oxidase: nadB (GV829_06695).
2) Iminoaspartate <=> Quinolinate. Quinolinate + 2 H2O + Orthophosphate <=> Iminoaspartate + Glycerone phosphate (R04292, EC 2.5.1.72). Catalysed by quinolinate synthase: nadA (GV829_04225).
3) Quinolinate <=> Nicotinate D-ribonucleotide. Nicotinate D-ribonucleotide + Diphosphate + CO2 <=> Quinolinate + 5-Phospho-alpha-D-ribose 1-diphosphate (R03348, EC 2.4.2.19). Catalysed by nicotinate-nucleotide pyrophosphorylase (carboxylating): nadC (GV829_08485).
4) Nicotinate D-ribonucleotide <=> Deamino-NAD+. ATP + Nicotinate D-ribonucleotide <=> Diphosphate + Deamino-NAD+ (R03005, EC 2.7.7.18). Catalysed by nicotinate-nucleotide adenylyltransferase: GV829_07135.
5) Deamino-NAD+ <=> NAD+. ATP + Deamino-NAD+ + Ammonia <=> AMP + Diphosphate + NAD+ (R00189, EC 6.3.1.5). Catalysed by NAD+ synthase: GV829_04140.

[Pentose phosphate pathway, non-oxidative phase, fructose-6P => ribose-5P (module M00007, complete in this genome)]
1) D-Fructose 6-phosphate + D-Glyceraldehyde 3-phosphate <=> D-Erythrose 4-phosphate + D-Xylulose 5-phosphate (R01067, EC 2.2.1.1). Catalysed by transketolase: tkt (GV829_10935).
2) D-Erythrose 4-phosphate + D-Fructose 6-phosphate <=> Sedoheptulose 7-phosphate + D-Glyceraldehyde 3-phosphate. Sedoheptulose 7-phosphate + D-Glyceraldehyde 3-phosphate <=> D-Erythrose 4-phosphate + D-Fructose 6-phosphate (R08575, EC 2.2.1.2). Catalysed by transaldolase: fsa (GV829_08130).
3) Sedoheptulose 7-phosphate + D-Glyceraldehyde 3-phosphate <=> D-Ribose 5-phosphate + D-Xylulose 5-phosphate (R01641, EC 2.2.1.1). Catalysed by transketolase: tkt.
4) D-Xylulose 5-phosphate <=> D-Ribulose 5-phosphate. D-Ribulose 5-phosphate <=> D-Xylulose 5-phosphate (R01529, EC 5.1.3.1). Catalysed by ribulose-phosphate 3-epimerase: GV829_03920.
5) D-Ribulose 5-phosphate <=> D-Ribose 5-phosphate. D-Ribose 5-phosphate <=> D-Ribulose 5-phosphate (R01056, EC 5.3.1.6). Catalysed by ribose 5-phosphate isomerase B: rpiB (GV829_09825).

[Coenzyme A biosynthesis, pantothenate => CoA (module M00120, complete in this genome)]
1) Pantothenate <=> D-4'-Phosphopantothenate. ATP + Pantothenate <=> ADP + D-4'-Phosphopantothenate (R03018, EC 2.7.1.33). Catalysed by type III pantothenate kinase: GV829_11060.
2) D-4'-Phosphopantothenate <=> (R)-4'-Phosphopantothenoyl-L-cysteine. CTP + D-4'-Phosphopantothenate + L-Cysteine <=> CMP + Diphosphate + (R)-4'-Phosphopantothenoyl-L-cysteine (R04231, EC 6.3.2.5). Catalysed by phosphopantothenoylcysteine decarboxylase / phosphopantothenate---cysteine ligase: coaBC (GV829_14155).
3) (R)-4'-Phosphopantothenoyl-L-cysteine <=> Pantetheine 4'-phosphate. (R)-4'-Phosphopantothenoyl-L-cysteine <=> Pantetheine 4'-phosphate + CO2 (R03269, EC 4.1.1.36). Catalysed by phosphopantothenoylcysteine decarboxylase / phosphopantothenate---cysteine ligase: coaBC.
4) Pantetheine 4'-phosphate <=> Dephospho-CoA. ATP + Pantetheine 4'-phosphate <=> Diphosphate + Dephospho-CoA (R03035, EC 2.7.7.3). Catalysed by pantetheine-phosphate adenylyltransferase: coaD (GV829_01120).
5) Dephospho-CoA <=> CoA. ATP + Dephospho-CoA <=> ADP + CoA (R00130, EC 2.7.1.24). Catalysed by dephospho-CoA kinase: GV829_04895.

[Adenine ribonucleotide biosynthesis, IMP => ADP,ATP (module M00049, complete in this genome)]
1) IMP <=> N6-(1,2-Dicarboxyethyl)-AMP. GTP + IMP + L-Aspartate <=> GDP + Orthophosphate + N6-(1,2-Dicarboxyethyl)-AMP (R01135, EC 6.3.4.4). Catalysed by adenylosuccinate synthase: GV829_06260.
2) N6-(1,2-Dicarboxyethyl)-AMP <=> AMP. N6-(1,2-Dicarboxyethyl)-AMP <=> Fumarate + AMP (R01083, EC 4.3.2.2). Catalysed by adenylosuccinate lyase: GV829_10670.
3) AMP <=> ADP. ATP + AMP <=> 2 ADP (R00127, EC 2.7.4.3). Catalysed by adenylate kinase: GV829_05370.
4) ADP <=> ATP. ATP + NDP <=> ADP + Nucleoside triphosphate (R00331, EC 2.7.4.6). Catalysed by nucleoside-diphosphate kinase: ndk.

[Glycine cleavage system (module M00621, complete in this genome)]
1) Glycine + Lipoylprotein <=> [Protein]-S8-aminomethyldihydrolipoyllysine + CO2 (R03425, EC 1.4.4.2). Catalysed by glycine cleavage system P protein (glycine dehydrogenase) subunit 1: gcvPA (GV829_13305); glycine cleavage system P protein (glycine dehydrogenase) subunit 2: gcvPB (GV829_13300).
2) [Protein]-S8-aminomethyldihydrolipoyllysine + Tetrahydrofolate <=> Dihydrolipoylprotein + 5,10-Methylenetetrahydrofolate + Ammonia (R04125, EC 2.1.2.10). Catalysed by glycine cleavage system T protein (aminomethyltransferase): gcvT (GV829_13315).
3) Dihydrolipoylprotein <=> Lipoylprotein. Dihydrolipoylprotein + NAD+ <=> Lipoylprotein + NADH + H+ (R03815, EC 1.8.1.4). Catalysed by dihydrolipoyl dehydrogenase: lpdA.
4) From the substrate of step 2: Glycine + Tetrahydrofolate <=> Ammonia + 5,10-Methylenetetrahydrofolate. Glycine + Tetrahydrofolate + NAD+ <=> 5,10-Methylenetetrahydrofolate + Ammonia + CO2 + NADH + H+ (R01221, EC 1.4.1.27). Catalysed by glycine cleavage system P protein (glycine dehydrogenase) subunit 1: gcvPA; glycine cleavage system P protein (glycine dehydrogenase) subunit 2: gcvPB; dihydrolipoyl dehydrogenase: lpdA; glycine cleavage system T protein (aminomethyltransferase): gcvT; glycine cleavage system H protein: gcvH (GV829_13310).

[Leucine biosynthesis, 2-oxoisovalerate => 2-oxoisocaproate (module M00432, complete in this genome)]
1) 3-Methyl-2-oxobutanoic acid + Acetyl-CoA <=> alpha-Isopropylmalate. alpha-Isopropylmalate + CoA <=> Acetyl-CoA + 3-Methyl-2-oxobutanoic acid + H2O (R01213, EC 2.3.3.13). Catalysed by 2-isopropylmalate synthase: leuA (GV829_12720).
2) alpha-Isopropylmalate => (2R,3S)-3-Isopropylmalate. alpha-Isopropylmalate <=> 2-Isopropylmaleate + H2O (R03968, EC 4.2.1.33). Catalysed by 3-isopropylmalate/(R)-2-methylmalate dehydratase large subunit: leuC (GV829_05670), GV829_06000; 3-isopropylmalate/(R)-2-methylmalate dehydratase small subunit: leuD (GV829_05665), leuD (GV829_05995). Then: (2R,3S)-3-Isopropylmalate <=> 2-Isopropylmaleate + H2O (R04001, EC 4.2.1.33). Catalysed by 3-isopropylmalate/(R)-2-methylmalate dehydratase large subunit: leuC, GV829_06000; 3-isopropylmalate/(R)-2-methylmalate dehydratase small subunit: leuD.
3) (2R,3S)-3-Isopropylmalate <=> 4-Methyl-2-oxopentanoate. (2R,3S)-3-Isopropylmalate + NAD+ <=> (2S)-2-Isopropyl-3-oxosuccinate + NADH + H+ (R04426, EC 1.1.1.85). Catalysed by 3-isopropylmalate dehydrogenase: leuB (GV829_10735). Then: 4-Methyl-2-oxopentanoate + CO2 <=> (2S)-2-Isopropyl-3-oxosuccinate (R01652). Non-enzymatic.

[Fatty acid biosynthesis, initiation (module M00082, complete in this genome)]
1) Acetyl-CoA <=> Malonyl-CoA. ATP + Acetyl-CoA + HCO3- <=> ADP + Orthophosphate + Malonyl-CoA (R00742, EC 6.4.1.2). Catalysed by acetyl-CoA carboxylase, biotin carboxylase subunit: accC (GV829_02030); acetyl-CoA carboxylase carboxyl transferase subunit alpha: GV829_08195; acetyl-CoA carboxylase carboxyl transferase subunit beta: GV829_10640; acetyl-CoA carboxylase biotin carboxyl carrier protein: accB (GV829_02025).
2) Malonyl-CoA <=> Malonyl-[acyl-carrier protein]. Malonyl-CoA + Acyl-carrier protein <=> CoA + Malonyl-[acyl-carrier protein] (R01626, EC 2.3.1.39). Catalysed by [acyl-carrier-protein] S-malonyltransferase: fabD (GV829_12920).
3) From the substrate of step 1: Acetyl-CoA <=> Acetyl-[acyl-carrier protein]. Reaction R01624. No gene is listed for this step.
4) Acetyl-[acyl-carrier protein] + Malonyl-[acyl-carrier protein] <=> Acetoacetyl-[acp]. Reaction R04355 (fabF), as in step 1 of module M00083.
Alternative to steps 3-4: Acetyl-CoA + Malonyl-[acyl-carrier protein] <=> Acetoacetyl-[acp]. Acetyl-CoA + Malonyl-[acyl-carrier protein] <=> Acetoacetyl-[acp] + CoA + CO2 (R10707, EC 2.3.1.180). Catalysed by 3-oxoacyl-[acyl-carrier-protein] synthase III: GV829_07620.

[dTDP-L-Rha biosynthesis, Glc-1P => dTDP-L-Rha (module M00793, complete in this genome)]
1) D-Glucose 1-phosphate <=> dTDP-glucose. dTTP + D-Glucose 1-phosphate <=> Diphosphate + dTDP-glucose (R02328, EC 2.7.7.24). Catalysed by glucose-1-phosphate thymidylyltransferase: rfbA (GV829_10280).
2) dTDP-glucose <=> dTDP-4-oxo-6-deoxy-D-glucose. dTDP-glucose <=> dTDP-4-oxo-6-deoxy-D-glucose + H2O (R06513, EC 4.2.1.46). Catalysed by dTDP-glucose 4,6-dehydratase: rfbB (GV829_10270).
3) dTDP-4-oxo-6-deoxy-D-glucose <=> dTDP-4-dehydro-beta-L-rhamnose (R06514, EC 5.1.3.13). Catalysed by dTDP-4-dehydrorhamnose 3,5-epimerase: rfbC (GV829_10285).
4) dTDP-4-dehydro-beta-L-rhamnose <=> dTDP-L-rhamnose. dTDP-L-rhamnose + NADP+ <=> dTDP-4-dehydro-beta-L-rhamnose + NADPH + H+ (R02777, EC 1.1.1.133). Catalysed by dTDP-4-dehydrorhamnose reductase: rfbD (GV829_10275).

[Lipoic acid biosynthesis, plants and bacteria, octanoyl-ACP => dihydrolipoyl-E2/H (module M00881, complete in this genome)]
1) Octanoyl-[acp] <=> [Lipoyl-carrier protein E2]-N6-octanoyl-L-lysine. Octanoyl-[acp] + Lipoyl-carrier protein E2 <=> [Lipoyl-carrier protein E2]-N6-octanoyl-L-lysine + Acyl-carrier protein (R12427, EC 2.3.1.181). Catalysed by lipoyl(octanoyl) transferase: lipB (GV829_08740).
2) [Lipoyl-carrier protein E2]-N6-octanoyl-L-lysine <=> Enzyme N6-(dihydrolipoyl)lysine. [Lipoyl-carrier protein E2]-N6-octanoyl-L-lysine + [Fe-S] cluster scaffold protein carrying a [4Fe-4S]2+ cluster + 2 S-Adenosyl-L-methionine + 2 Reduced [2Fe-2S] ferredoxin + 8 H+ <=> Enzyme N6-(dihydrolipoyl)lysine + [Fe-S] cluster scaffold protein + 2 Hydrogen sulfide + 4 Fe2+ + 2 L-Methionine + 2 5'-Deoxyadenosine + 2 Oxidized [2Fe-2S] ferredoxin (R12423, EC 2.8.1.8). Catalysed by lipoyl synthase: lipA (GV829_12300).
3) From the substrate of step 1: Octanoyl-[acp] <=> [Glycine cleavage system H]-N6-octanoyl-L-lysine. Octanoyl-[acp] + Glycine cleavage system H <=> [Glycine cleavage system H]-N6-octanoyl-L-lysine + Acyl-carrier protein (R12428, EC 2.3.1.181). Catalysed by lipoyl(octanoyl) transferase: lipB.
4) [Glycine cleavage system H]-N6-octanoyl-L-lysine <=> Dihydrolipoylprotein. [Glycine cleavage system H]-N6-octanoyl-L-lysine + [Fe-S] cluster scaffold protein carrying a [4Fe-4S]2+ cluster + 2 S-Adenosyl-L-methionine + 2 Reduced [2Fe-2S] ferredoxin + 8 H+ <=> Dihydrolipoylprotein + [Fe-S] cluster scaffold protein + 2 Hydrogen sulfide + 4 Fe2+ + 2 L-Methionine + 2 5'-Deoxyadenosine + 2 Oxidized [2Fe-2S] ferredoxin (R12424, EC 2.8.1.8). Catalysed by lipoyl synthase: lipA.

[Zeaxanthin biosynthesis, lycopene => beta-carotene => zeaxanthin (module M01045, complete in this genome)]
1) Lycopene <=> gamma-Carotene (R05341, EC 5.5.1.19). Catalysed by lycopene beta-cyclase: crtY (GV829_03335).
2) gamma-Carotene <=> beta-Carotene (R03824, EC 5.5.1.19). Catalysed by lycopene beta-cyclase: crtY.
3) beta-Carotene => beta-Cryptoxanthin. beta-Carotene + 2 Reduced ferredoxin + H+ + Oxygen <=> beta-Cryptoxanthin + 2 Oxidized ferredoxin + H2O (R07558, EC 1.14.15.24). Catalysed by beta-carotene 3-hydroxylase: GV829_05675.
4) beta-Cryptoxanthin => Zeaxanthin. beta-Cryptoxanthin + 2 Reduced ferredoxin + H+ + Oxygen <=> Zeaxanthin + 2 Oxidized ferredoxin + H2O (R07559, EC 1.14.15.24). Catalysed by beta-carotene 3-hydroxylase: GV829_05675.

[Serine biosynthesis, glycerate-3P => serine (module M00020, complete in this genome)]
1) 3-Phospho-D-glycerate <=> 3-Phosphonooxypyruvate. 3-Phospho-D-glycerate + NAD+ <=> 3-Phosphonooxypyruvate + NADH + H+ (R01513, EC 1.1.1.95). Catalysed by D-3-phosphoglycerate dehydrogenase / 2-oxoglutarate reductase: GV829_06275.
2) 3-Phosphonooxypyruvate <=> O-Phospho-L-serine. O-Phospho-L-serine + 2-Oxoglutarate <=> 3-Phosphonooxypyruvate + L-Glutamate (R04173, EC 2.6.1.52). Catalysed by phosphoserine aminotransferase: GV829_06280.
